Cardiolipin Biosynthesis CL(18:0/20:2(11Z,14Z)/20:3(11Z,14Z,17Z)/20:3(11Z,14Z,17Z)) (SMP0651008)

Organism: Rattus norvegicus
Category: Metabolite Pathway / Metabolic
Propagated by homology from SMP0213

Summary:
Cardiolipin (CL) is an important component of the inner mitochondrial membrane where it constitutes about 20% of the total lipid composition. It is essential for the optimal function of numerous enzymes that are involved in mitochondrial energy metabolism (Wikipedia). Cardiolipin biosynthesis occurs mainly in the mitochondria, but there also exists an alternative synthesis route for CDP-diacylglycerol that takes place in the endoplasmic reticulum. This second route may supplement this pathway. All membrane-localized enzymes are coloured dark green in the image. First, dihydroxyacetone phosphate (or glycerone phosphate) from glycolysis is used by the cytosolic enzyme glycerol-3-phosphate dehydrogenase [NAD(+)] to synthesize sn-glycerol 3-phosphate. Second, the mitochondrial outer membrane enzyme glycerol-3-phosphate acyltransferase esterifies an acyl-group to the sn-1 position of sn-glycerol 3-phosphate to form 1-acyl-sn-glycerol 3-phosphate (lysophosphatidic acid or LPA). Third, the enzyme 1-acyl-sn-glycerol-3-phosphate acyltransferase converts LPA into phosphatidic acid (PA or 1,2-diacyl-sn-glycerol 3-phosphate) by esterifying an acyl-group to the sn-2 position of the glycerol backbone. PA is then transferred to the inner mitochondrial membrane to continue cardiolipin synthesis. Fourth, magnesium-dependent phosphatidate cytidylyltransferase catalyzes the conversion of PA into CDP-diacylglycerol. Fifth, CDP-diacylglycerol--glycerol-3-phosphate 3-phosphatidyltransferase synthesizes phosphatidylglycerophosphate (PGP). Sixth, phosphatidylglycerophosphatase and protein-tyrosine phosphatase dephosphorylates PGP to form phosphatidylglycerol (PG). Last, cardiolipin synthase catalyzes the synthesis of cardiolipin by transferring a phosphatidyl group from a second CDP-diacylglycerol to PG. It requires a divalent metal cation cofactor.

References:
PMID 15057822, PMID 22673903, PMID 15489334, PMID 15632090